One subsystem of Lactobacillus backii strain VTT E-123217 (Tjmoutinho/Lactobacillus), a genome-scale metabolic model of Loigolactobacillus backii: 7 reactions and 4 genes.
The model file names no subsystems; reactions are grouped by the subsystem or pathway that their identifiers have in BiGG, VMH, KEGG or MetaCyc, so a group may be only a fragment of its pathway.

- H2O + NAD + 3-Methylsalicylaldehyde ⇌ NADH + 2 H+ + 3-Methylsalicylate in the cytosol. rxn04723 (EC 1.2.1.-), encoded by 375175__SBML_DOTTSBML_DOT__peg_._297.
- NAD + (2-Naphthyl)methanol ⇌ NADH + H+ + 2-Naphthaldehyde in the cytosol. (2-naphthyl)methanol:NAD+ oxidoreductase (EC 1.1.1.1), encoded by 375175__SBML_DOTTSBML_DOT__peg_._1203 or 375175__SBML_DOTTSBML_DOT__peg_._1471 or 375175__SBML_DOTTSBML_DOT__peg_._928.
- H2O + NAD + 2-Naphthaldehyde ⇌ NADH + 2 H+ + 2-Naphthoic acid in the cytosol. rxn04737 (EC 1.2.1.-), encoded by 375175__SBML_DOTTSBML_DOT__peg_._297.
- H2O + NAD + Salicylaldehyde ⇌ NADH + 2 H+ + SALC in the cytosol. salicylaldehyde:NAD+ oxidoreductase (EC 1.2.1.-, 1.2.1.65), encoded by 375175__SBML_DOTTSBML_DOT__peg_._297.
- NAD + 1-Naphthalenemethanol ⇌ NADH + H+ + 1-Naphthaldehyde in the cytosol. 1-hydroxymethylnaphthalene:NAD+ oxidoreductase (EC 1.1.1.1), encoded by 375175__SBML_DOTTSBML_DOT__peg_._1203 or 375175__SBML_DOTTSBML_DOT__peg_._1471 or 375175__SBML_DOTTSBML_DOT__peg_._928.
- H2O + NAD + 1-Naphthaldehyde ⇌ NADH + 2 H+ + 1-Naphthoic acid in the cytosol. rxn04727 (EC 1.2.1.-), encoded by 375175__SBML_DOTTSBML_DOT__peg_._297.
- H2O + NAD + 4-Hydroxymethylsalicylaldehyde ⇌ NADH + 2 H+ + 4-Hydroxymethylsalicylate in the cytosol. rxn04744 (EC 1.2.1.-), encoded by 375175__SBML_DOTTSBML_DOT__peg_._297.

Genes: 375175__SBML_DOTTSBML_DOT__peg_._297, 375175__SBML_DOTTSBML_DOT__peg_._1203, 375175__SBML_DOTTSBML_DOT__peg_._1471, 375175__SBML_DOTTSBML_DOT__peg_._928

Subsystem: Naphthalene degradation